# beta-Lactam resistance - Blattabacterium sp. (Blaberus giganteus)
KEGG pathway bbg01501
Organism: Blattabacterium sp. (Blaberus giganteus) (Prokaryotes > Bacteria > Bacteroidota > Blattabacterium)
Derived from the reference map by orthology, which does not show that the pathway is active here.
Class: Human Diseases > Drug resistance: antimicrobial

Interactions and regulation (reference wiring, genes placed by orthology)
- Key: -> activation, -| inhibition, => induced expression, =| repressed expression, --- binding, -+- dissociation, ..> indirect effect, -/- lost interaction, ... state change.
- beta-Lactam antibiotics -| mrcA; mrdA; ftsI

Genes
- ftsI (BGIGA_244): penicillin-binding protein [K03587; EC 3.4.16.4]
- mrcA (BGIGA_350): penicillin-binding protein 1A [K05366; EC 2.4.99.28, 3.4.16.4]
- mrdA (BGIGA_010): penicillin-binding protein 2 [K05515; EC 3.4.16.4]
